Bifidobacterium longum infantis ATCC 15697 (SysBioengLab/iLR578): Cell wall biosynthesis
Organism: Bifidobacterium longum subsp. infantis
33 reactions and 15 genes.

reaction | equation | compartment | EC | gene rule | PMID
glucosamine-1-phosphate N-acetyltransferase | Acetyl-CoA + D-Glucosamine 1-phosphate → N-Acetyl-D-glucosamine 1-phosphate + Coenzyme A + proton | cytosol | 2.3.1.157 | Blon_1727 | -
glutamine synthetase (uaaAgld) | ATP + Ammonium + Undecaprenyl-diphospho-N-acetylmuramoyl-(N-acetylglucosamine)-L-alanyl-D-glutamyl-L-lysyl-D-alanyl-D-alanine → ADP + proton + hydrogenphosphate + Undecaprenyl-diphospho-N-acetylmuramoyl-(N-acetylglucosamine)-L-alanyl-D-glutaminyl-L-lysyl-D-alanyl-D-alanine | cytosol | 6.3.1.2 | Blon_1893 or Blon_0830 | -
phosphoglucosamine mutase | D-Glucosamine 1-phosphate ⇌ D-Glucosamine 6-phosphate | cytosol | 5.4.2.10 | Blon_2031 | -
anteisopentadecanoyl-lipoteichoic acid synthesis (n=24), linked, N-acetylglucosamine substituted | Anteisopentadecanoyllipoteichoic acid (n=24), linked, unsubstituted + 24 UDP-N-acetyl-alpha-D-glucosamine(2-) ⇌ Anteisopentadecanoyllipoteichoic acid (n=24), linked, N-acetyl-D-glucosamine + 24 proton + 24 UDP | cytosol | 2.7.8.- | Blon_0583 | -
anteisoheptadecanoyl-lipoteichoic acid synthesis (n=24), linked, N-acetylglucosamine substituted | Anteisoheptadecanoyllipoteichoic acid (n=24), linked, unsubstituted + 24 UDP-N-acetyl-alpha-D-glucosamine(2-) ⇌ Anteisoheptadecanoyllipoteichoic acid (n=24), linked, N-acetyl-D-glucosamine + 24 proton + 24 UDP | cytosol | 2.7.8.- | Blon_0583 | -
isotetradecanoyl-lipoteichoic acid synthesis (n=24), linked, N-acetylglucosamine substituted | Isotetradecanoyllipoteichoic acid (n=24), linked, unsubstituted + 24 UDP-N-acetyl-alpha-D-glucosamine(2-) ⇌ 24 proton + Isotetradecanoyllipoteichoic acid (n=24), linked, N-acetyl-D-glucosamine + 24 UDP | cytosol | 2.7.8.- | Blon_0583 | -
isopentadecanoyl-lipoteichoic acid synthesis (n=24), linked, N-acetylglucosamine substituted | Isopentadecanoyllipoteichoic acid (n=24), linked, unsubstituted + 24 UDP-N-acetyl-alpha-D-glucosamine(2-) ⇌ 24 proton + Isopentadecanoyllipoteichoic acid (n=24), linked, N-acetyl-D-glucosamine + 24 UDP | cytosol | 2.7.8.- | Blon_0583 | -
isohexadecanoyl-lipoteichoic acid synthesis (n=24), linked, N-acetylglucosamine substituted | Isohexadecanoyllipoteichoic acid (n=24), linked, unsubstituted + 24 UDP-N-acetyl-alpha-D-glucosamine(2-) ⇌ 24 proton + Isohexadecanoyllipoteichoic acid (n=24), linked, N-acetyl-D-glucosamine + 24 UDP | cytosol | 2.7.8.- | Blon_0583 | -
isoheptadecanoyl-lipoteichoic acid synthesis (n=24), linked, N-acetylglucosamine substituted | Isoheptadecanoyllipoteichoic acid (n=24), linked, unsubstituted + 24 UDP-N-acetyl-alpha-D-glucosamine(2-) ⇌ 24 proton + Isoheptadecanoyllipoteichoic acid (n=24), linked, N-acetyl-D-glucosamine + 24 UDP | cytosol | 2.7.8.- | Blon_0583 | -
Teichoic acid D-alanine substituted export | Peptidoglycan polymer (n-1 subunits) + Prenol-45n teichoic acid-alanine substituted ⇌ glycerol teichoic acid (n=45), linked, D-ala substituted + Undecaprenyl phosphate | cytosol | - | Blon_2386 | -
UDP-N-acetylglucosamine:undecaprenylphosphate N-acetylglucosamine -1-phosphate transferase | UDP-N-acetyl-alpha-D-glucosamine(2-) + Undecaprenyl phosphate → UMP + Undecaprenyl diphospho N-acetyl-glucosamine | cytosol | 2.7.8.33 | Blon_0583 | -
phospho-N-acetylmuramoyl-pentapeptide-transferase (gamma-glutamate) | UDP-N-acetylmuramoyl-L-alanyl-gamma-D-glutamyl-L-lysyl-D-alanyl-D-alanine + Undecaprenyl phosphate → Undecaprenyl-diphospho-N-acetylmuramoyl-L-alanyl-gamma-D-glutamyl-L-lysyl-D-alanyl-D-alanine + UMP | cytosol | 2.7.8.13 | Blon_0853 | -
UDP-N-acetylglucosamine-N-acetylmuramyl-(pentapeptide)pyrophosphoryl-undecaprenol N-acetylglucosamine transferase | Undecaprenyl-diphospho-N-acetylmuramoyl-L-alanyl-gamma-D-glutamyl-L-lysyl-D-alanyl-D-alanine + UDP-N-acetyl-alpha-D-glucosamine(2-) → proton + Undecaprenyl-diphospho-N-acetylmuramoyl-(N-acetylglucosamine)-L-alanyl-gamma-D-glutamyl-L-lysyl-D-alanyl-D-alanine + UDP | cytosol | 2.4.1.227 | Blon_0856 | -
glutamine synthetase (uaaGgla) | ATP + Ammonium + Undecaprenyl-diphospho-N-acetylmuramoyl-(N-acetylglucosamine)-L-alanyl-gamma-D-glutamyl-L-lysyl-D-alanyl-D-alanine → ADP + proton + hydrogenphosphate + Undecaprenyl-diphospho-N-acetylmuramoyl-(N-acetylglucosamine)-L-alanyl-D-isoglutaminyl-L-lysyl-D-alanyl-D-alanine | cytosol | 6.3.1.2 | Blon_1893 or Blon_0830 | -
phospho-N-acetylmuramoyl-pentapeptide-transferase (meso-2,6-diaminopimelate) | Undecaprenyl phosphate + UDP-N-acetylmuramoyl-L-alanyl-D-glutamyl-meso-2,6-diaminopimeloyl-D-alanyl-D-alanine → Undecaprenyl-diphospho-N-acetylmuramoyl-L-alanyl-D-glutamyl-meso-2,6-diaminopimeloyl-D-alanyl-D-alanine + UMP | cytosol | 2.7.8.13 | Blon_0853 | -
UDP-N-acetylglucosamine-N-acetylmuramyl-(pentapeptide)pyrophosphoryl-undecaprenol N-acetylglucosamine transferase | UDP-N-acetyl-alpha-D-glucosamine(2-) + Undecaprenyl-diphospho-N-acetylmuramoyl-L-alanyl-D-glutamyl-meso-2,6-diaminopimeloyl-D-alanyl-D-alanine → proton + Undecaprenyl-diphospho-N-acetylmuramoyl-(N-acetylglucosamine)-L-ala-D-glu-meso-2,6-diaminopimeloyl-D-ala-D-ala + UDP | cytosol | 2.4.1.227 | Blon_0856 | -
glutamine synthetase (uaagmda) | ATP + Ammonium + Undecaprenyl-diphospho-N-acetylmuramoyl-(N-acetylglucosamine)-L-ala-D-glu-meso-2,6-diaminopimeloyl-D-ala-D-ala → ADP + proton + hydrogenphosphate + Undecaprenyl-diphospho-N-acetylmuramoyl-(N-acetylglucosamine)-L-alanyl-D-glutaminyl-meso-2,6-diaminopimeloyl-D-alanyl-D-alanine | cytosol | 6.3.1.2 | Blon_1893 or Blon_0830 | -
Peptidoglycan subunit synthesis | Peptidoglycan polymer (n-1 subunits) + proton + Undecaprenyl-diphospho-N-acetylmuramoyl-(N-acetylglucosamine)-L-ala-D-glu-meso-2,6-diaminopimeloyl-D-ala-D-ala → Peptidoglycan polymer (n subunits) + carbon dioxide + Undecaprenyl diphosphate | cytosol | - | Blon_0171 | -
undecaprenyl-diphosphatase | Water + Undecaprenyl diphosphate → proton + hydrogenphosphate + Undecaprenyl phosphate | cytosol | 3.6.1.27 | Blon_1151 | -
Teichoic acid glucose substituted export | Peptidoglycan polymer (n-1 subunits) + Prenol-45n teichoic acid-glucose substituted ⇌ glycerol teichoic acid (n=45), linked, glucose substituted + Undecaprenyl phosphate | cytosol | - | Blon_2386 | -
Teichoic acid unsubstituted export | Peptidoglycan polymer (n-1 subunits) + Prenol-45n teichoic acid ⇌ glycerol teichoic acid (n=45), linked, unsubstituted + Undecaprenyl phosphate | cytosol | - | Blon_2386 | -
UDP-N-acetylenolpyruvoylglucosamine reductase | proton + Nicotinamide adenine dinucleotide phosphate - reduced + UDP-N-acetyl-3-O-(1-carboxyvinyl)-D-glucosamine → Nicotinamide adenine dinucleotide phosphate + UDP-N-acetylmuramate | cytosol | 1.1.1.158 | Blon_2254 | -
UDP-N-acetylmuramoyl-L-alanine synthetase | L-alanine + ATP + UDP-N-acetylmuramate → ADP + proton + hydrogenphosphate + UDP-N-acetylmuramoyl-L-alanine | cytosol | 6.3.2.8 | Blon_0857 | -
UDP-N-acetylmuramoyl-L-alanyl-D-glutamate synthetase | ATP + D-Glutamate + UDP-N-acetylmuramoyl-L-alanine → ADP + proton + hydrogenphosphate + UDP-N-acetylmuramoyl-L-alanyl-D-glutamate | cytosol | 6.3.2.9 | Blon_0854 | -
UDP-N-acetylmuramoyl-L-alanyl-D-glutamyl-meso-2,6-diaminopimelate synthetase | meso-2,6-Diaminoheptanedioate + ATP + UDP-N-acetylmuramoyl-L-alanyl-D-glutamate → ADP + proton + hydrogenphosphate + UDP-N-acetylmuramoyl-L-alanyl-D-gamma-glutamyl-meso-2,6-diaminopimelate | cytosol | 6.3.2.13 | Blon_0851 | -
UDP-N-acetylmuramoyl-L-alanyl-D-glutamyl-meso-2,6-diaminopimeloyl-D-alanyl-D-alanine synthetase | D-Alanyl-D-alanine + ATP + UDP-N-acetylmuramoyl-L-alanyl-D-gamma-glutamyl-meso-2,6-diaminopimelate → ADP + proton + hydrogenphosphate + UDP-N-acetylmuramoyl-L-alanyl-D-glutamyl-meso-2,6-diaminopimeloyl-D-alanyl-D-alanine | cytosol | 6.3.2.15 | Blon_0852 | -
myrstca1 | 24 CTP [cytosol] + 24 Glyceraldehyde 3-phosphate [cytosol] + Water [cytosol] + 2 UDPglucose [cytosol] + 1,2-ditetradecanoyl-sn-glycerol 3-phosphate → 24 CMP [cytosol] + 25 proton [cytosol] + Myristoyllipoteichoic acid (n=24), linked, unsubstituted [cytosol] + hydrogenphosphate [cytosol] + 24 Diphosphate [cytosol] + 2 UDP [cytosol] | several | - | - | -
myristoyl-lipoteichoic acid synthesis (n=24), linked, N-acetylglucosamine substituted | Myristoyllipoteichoic acid (n=24), linked, unsubstituted + 24 UDP-N-acetyl-alpha-D-glucosamine(2-) ⇌ 24 proton + Myristoyllipoteichoic acid (n=24), linked, N-acetyl-D-glucosamine + 24 UDP | cytosol | 2.7.8.- | Blon_0583 | -
LTA | 0.001122 Myristoyllipoteichoic acid (n=24), linked, unsubstituted + 0.0004655 Myristoyllipoteichoic acid (n=24), linked, N-acetyl-D-glucosamine + 0.004866 Palmitoyllipoteichoic acid (n=24), linked, unsubstituted + 0.002032 Palmitoyllipoteichoic acid (n=24), linked, N-acetyl-D-glucosamine + 0.001761 Stearoyllipoteichoic acid (n=24), linked, unsubstituted + 0.0007401 Stearoyllipoteichoic acid (n=24), linked, N-acetyl-D-glucosamine → Lipoteichoic Acid | cytosol | - | - | -
palmtca1 | 24 CTP [cytosol] + 24 Glyceraldehyde 3-phosphate [cytosol] + Water [cytosol] + 2 UDPglucose [cytosol] + 1,2-dihexadecanoyl-sn-glycerol 3-phosphate → 24 CMP [cytosol] + 25 proton [cytosol] + Palmitoyllipoteichoic acid (n=24), linked, unsubstituted [cytosol] + hydrogenphosphate [cytosol] + 24 Diphosphate [cytosol] + 2 UDP [cytosol] | several | - | - | -
palmitoyl-lipoteichoic acid synthesis (n=24), linked, N-acetylglucosamine substituted | Palmitoyllipoteichoic acid (n=24), linked, unsubstituted + 24 UDP-N-acetyl-alpha-D-glucosamine(2-) ⇌ 24 proton + Palmitoyllipoteichoic acid (n=24), linked, N-acetyl-D-glucosamine + 24 UDP | cytosol | 2.7.8.- | Blon_0583 | -
sttca1 | 24 CTP [cytosol] + 24 Glyceraldehyde 3-phosphate [cytosol] + Water [cytosol] + 2 UDPglucose [cytosol] + 1,2-dioctadecanoyl-sn-glycerol 3-phosphate → 24 CMP [cytosol] + 25 proton [cytosol] + hydrogenphosphate [cytosol] + 24 Diphosphate [cytosol] + Stearoyllipoteichoic acid (n=24), linked, unsubstituted [cytosol] + 2 UDP [cytosol] | several | - | - | -
stearoyl-lipoteichoic acid synthesis (n=24), linked, N-acetylglucosamine substituted | Stearoyllipoteichoic acid (n=24), linked, unsubstituted + 24 UDP-N-acetyl-alpha-D-glucosamine(2-) ⇌ 24 proton + Stearoyllipoteichoic acid (n=24), linked, N-acetyl-D-glucosamine + 24 UDP | cytosol | 2.7.8.- | Blon_0583 | -